Starch and sucrose metabolism in an organism or community that the file does not name
Subsystem of SRR9275007.asm1 (Gibbons-Lab/2021_microbiome_course_data), a genome-scale metabolic model of an organism or community that the file does not name. It holds 13 reactions and 12 genes.
The model file names no subsystems; reactions are grouped by the subsystem or pathway that their identifiers have in BiGG, VMH, KEGG or MetaCyc, so a group may be only a fragment of its pathway.

1. Beta-glucosidase (BGLA), EC 3.2.1.21, 3.2.1.74
   Cellobiose + H2O ⇌ 2 D-Glucose  (cytosol)
   Genes: k141_29_30 or k141_29_52
   KEGG R00306, R06104; MetaNetX MNXR96241

2. Maltose 6  phosphate glucosidase (MAL6PG), EC 3.2.1.122
   H2O + Maltose 6'-phosphate ⇌ D-Glucose 6-phosphate + D-Glucose  (cytosol)
   Rhea 20421, 20422; KEGG R00838, R06115; MetaNetX MNXR101336

3. FFSD_2
   H2O + Sucrose 6-phosphate → Beta-D-fructose + D-Glucose 6-phosphate  (cytosol)
   Genes: k141_37_27

4. Glycogen synthase  ADPGlc   4 units (GLCS3_1)
   4 ADPglucose → 4 ADP + Glycogen 4 units linear glucan + 4 H+  (cytosol)

5. 1 4 alpha glucan branching enzyme  glyg4n   bglyg4n (GLBRAN3)
   Glycogen 4 units linear glucan → Branching glycogen 4 units  (cytosol)
   Genes: k141_46_156

6. Glycogen phosphorylase  4 units (GLCP4)
   Branching glycogen 4 units + 4 Phosphate → 4 D-Glucose 1-phosphate  (cytosol)
   Genes: k141_9_26

7. Glycogen debranching enzyme  bglyg4n   glyg4n (GLDBRAN3)
   Branching glycogen 4 units → Glycogen 4 units linear glucan  (cytosol)
   Genes: k141_46_173

8. Glycogen phosphorylase  4 units (GLCP3)
   Glycogen 4 units linear glucan + 4 Phosphate → 4 D-Glucose 1-phosphate  (cytosol)
   Genes: k141_9_26

9. Isoamylase (ISOAML)
   Branching glycogen 4 units + H2O → Maltotetraose  (cytosol)
   Genes: k141_46_173

10. RXN-12960 (MAK)
   ATP + Maltose ⇌ ADP + H+ + Alpha-maltose 1-phosphate  (cytosol)
   Genes: k141_15_57

11. Maltosyltransferase  4 units specific (MALTT)
   2 Alpha-maltose 1-phosphate → Glycogen 4 units linear glucan + 2 Phosphate  (cytosol)
   Genes: k141_23_46

12. Alpha glucosidase (MALT), EC 3.2.1.20
   H2O + Maltose → 2 D-Glucose  (cytosol)
   Genes: k141_2_4 or k141_2_6 or k141_37_72
   KEGG R00028; MetaNetX MNXR101350

13. MNXR86162 (PEPA)
   Maltose + Phosphate → H2O + Maltose 6'-phosphate  (cytosol)
   Genes: k141_25_3

Genes: k141_29_30, k141_29_52, k141_37_27, k141_46_156, k141_9_26, k141_46_173, k141_15_57, k141_2_4, k141_2_6, k141_37_72, k141_23_46, k141_25_3